One subsystem of merged_model_2293 (alyamahmoud/coinfection_modeling), a genome-scale metabolic model of an organism or community that the file does not name: 182 reactions and 23 genes (part 1 of 2).

- Dodecanoyl-ACP (n-C12:0ACP) + H+ + Phosphate -> acyl carrier protein + Dodecanoly-phosphate (n-C12:0) in the c vch. acyl-(acyl carrier protein):phosphate acyltransferase (C12:0), encoded by VC2020 and VC2024.
- Dodecanoly-phosphate (n-C12:0) + Glycerol 3-phosphate -> 1-dodecanoyl-sn-glycerol 3-phosphate + H+ + Phosphate in the c vch. acyl-phosphate:glycerol-3-phosphate acyltransferase (C12:0), encoded by VC0523.
- 1-dodecanoyl-sn-glycerol 3-phosphate + Dodecanoyl-ACP (n-C12:0ACP) -> acyl carrier protein + 1,2-didodecanoyl-sn-glycerol 3-phosphate in the c vch. 1-tetradecanoyl-sn-glycerol 3-phosphate O-acyltransferase (n-C12:0) (EC 2.3.1.51), encoded by VC2513.
- CTP + H+ + 1,2-didodecanoyl-sn-glycerol 3-phosphate -> CDP-1,2-didodecanoylglycerol + Diphosphate in the c vch. CDP-diacylglycerol synthetase (n-C12:0) (EC 2.7.7.41), encoded by VC1936 or VC2255.
- CDP-1,2-didodecanoylglycerol + Glycerol 3-phosphate -> CMP + H+ + Phosphatidylglycerophosphate (didodecanoyl, n-C12:0) in the c vch. Phosphatidylglycerol synthase (n-C12:0) (EC 2.7.8.5), encoded by VC1215.
- H2O + Phosphatidylglycerophosphate (didodecanoyl, n-C12:0) -> Phosphatidylglycerol (didodecanoyl, n-C12:0) + Phosphate in the c vch. phosphatidylglycerol phosphate phosphatase (n-C14:0) (EC 3.1.3.27), encoded by VCA0035 or VC2265.
- 2-Acyl-sn-glycero-3-phosphoethanolamine (n-C12:0) + Phosphatidylglycerol (didodecanoyl, n-C12:0) -> acyl phosphatidylglycerol (n-C12:0) + sn-Glycero-3-phosphoethanolamine in the c vch. Lysophospholipase L2 (acyltransferase, 2-acyl-glycerophosphoethanolamine, n-C12:0), encoded by VC0135.
- sn-Glycero-3-phosphoethanolamine + H2O -> Ethanolamine + Glycerol 3-phosphate + H+ in the c vch. Glycerophosphodiester phosphodiesterase (Glycerophosphoethanolamine) (EC 3.1.4.46), encoded by VCA0136 or VC1554.
- Glycerol 3-phosphate + Tetradecanoyl-phosphate (n-C14:0) -> 1-tetradecanoyl-sn-glycerol 3-phosphate + H+ + Phosphate in the c vch. acyl-phosphate:glycerol-3-phosphate acyltransferase (C14:0), encoded by VC0523.
- 1-tetradecanoyl-sn-glycerol 3-phosphate + Myristoyl-ACP (n-C14:0ACP) -> acyl carrier protein + 1,2-ditetradecanoyl-sn-glycerol 3-phosphate in the c vch. 1-tetradecanoyl-sn-glycerol 3-phosphate O-acyltransferase (n-C14:0) (EC 2.3.1.51), encoded by VC2513.
- CTP + H+ + 1,2-ditetradecanoyl-sn-glycerol 3-phosphate -> CDP-1,2-ditetradecanoylglycerol + Diphosphate in the c vch. CDP-diacylglycerol synthetase (n-C14:0) (EC 2.7.7.41), encoded by VC1936 or VC2255.
- CDP-1,2-ditetradecanoylglycerol + Glycerol 3-phosphate -> CMP + H+ + Phosphatidylglycerophosphate (ditetradecanoyl, n-C14:0) in the c vch. Phosphatidylglycerol synthase (n-C14:0) (EC 2.7.8.5), encoded by VC1215.
- H2O + Phosphatidylglycerophosphate (ditetradecanoyl, n-C14:0) -> Phosphatidylglycerol (ditetradecanoyl, n-C14:0) + Phosphate in the c vch. phosphatidylglycerol phosphate phosphatase (n-C14:0) (EC 3.1.3.27), encoded by VCA0035 or VC2265.
- 2-Acyl-sn-glycero-3-phosphoethanolamine (n-C14:0) + Phosphatidylglycerol (ditetradecanoyl, n-C14:0) -> acyl phosphatidylglycerol (n-C14:0) + sn-Glycero-3-phosphoethanolamine in the c vch. Lysophospholipase L2 (acyltransferase, 2-acyl-glycerophosphoethanolamine, n-C14:0), encoded by VC0135.
- 2-Acyl-sn-glycero-3-phosphoglycerol (n-C14:0) + Phosphatidylglycerol (ditetradecanoyl, n-C14:0) -> acyl phosphatidylglycerol (n-C14:0) + Glycerophosphoglycerol in the c vch. Lysophospholipase L2 (acyltransferase, 2-acyl-glycerophosphoglycerol, n-C14:0), encoded by VC0135.
- Glycerophosphoglycerol + H2O -> Glycerol + Glycerol 3-phosphate + H+ in the c vch. Glycerophosphodiester phosphodiesterase (Glycerophosphoglycerol) (EC 3.1.4.46), encoded by VCA0136 or VC1554.
- Glycerol 3-phosphate + Tetradecanoyl-phosphate (n-C14:1) -> 1-tetradec-7-enoyl-sn-glycerol 3-phosphate + H+ + Phosphate in the c vch. acyl-phosphate:glycerol-3-phosphate acyltransferase (C14:1), encoded by VC0523.
- 1-tetradec-7-enoyl-sn-glycerol 3-phosphate + cis-tetradec-7-enoyl-[acyl-carrier protein] (n-C14:1) -> acyl carrier protein + 1,2-ditetradec-7-enoyl-sn-glycerol 3-phosphate in the c vch. 1-tetradec-7-enoyl-sn-glycerol 3-phosphate O-acyltransferase (n-C14:1) (EC 2.3.1.51), encoded by VC2513.
- CTP + H+ + 1,2-ditetradec-7-enoyl-sn-glycerol 3-phosphate -> CDP-1,2-ditetradec-7-enoylglycerol + Diphosphate in the c vch. CDP-diacylglycerol synthetase (n-C14:1) (EC 2.7.7.41), encoded by VC1936 or VC2255.
- CDP-1,2-ditetradec-7-enoylglycerol + Glycerol 3-phosphate -> CMP + H+ + Phosphatidylglycerophosphate (ditetradec-7-enoyl, n-C14:1) in the c vch. Phosphatidylglycerol synthase (n-C14:1) (EC 2.7.8.5), encoded by VC1215.
- H2O + Phosphatidylglycerophosphate (ditetradec-7-enoyl, n-C14:1) -> Phosphatidylglycerol (ditetradec-7-enoyl, n-C14:1) + Phosphate in the c vch. phosphatidylglycerol phosphate phosphatase (n-C14:1) (EC 3.1.3.27), encoded by VCA0035 or VC2265.
- 2-Acyl-sn-glycero-3-phosphoethanolamine (n-C14:1) + Phosphatidylglycerol (ditetradec-7-enoyl, n-C14:1) -> acyl phosphatidylglycerol (n-C14:1) + sn-Glycero-3-phosphoethanolamine in the c vch. Lysophospholipase L2 (acyltransferase, 2-acyl-glycerophosphoethanolamine, n-C14:1), encoded by VC0135.
- 2-Acyl-sn-glycero-3-phosphoglycerol (n-C14:1) + Phosphatidylglycerol (ditetradec-7-enoyl, n-C14:1) -> acyl phosphatidylglycerol (n-C14:1) + Glycerophosphoglycerol in the c vch. Lysophospholipase L2 (acyltransferase, 2-acyl-glycerophosphoglycerol, n-C14:1), encoded by VC0135.
- CDP-1,2-ditetradec-7-enoylglycerol + L-Serine -> CMP + H+ + phosphatidylserine (ditetradec-7-enoyl, n-C14:1) in the c vch. Phosphatidylserine syntase (n-C14:1) (EC 2.7.8.8), encoded by VC0315.
- H+ + phosphatidylserine (ditetradec-7-enoyl, n-C14:1) -> CO2 + phosphatidylethanolamine (ditetradec-7-enoyl, n-C14:1) in the c vch. Phosphatidylserine decarboxylase (n-C14:1) (EC 4.1.1.65), encoded by VC0339.
- H2O + 1,2-ditetradec-7-enoyl-sn-glycerol 3-phosphate -> 1,2-Diacyl-sn-glycerol (ditetradec-7-enoyl, n-C14:1) + Phosphate in the c vch. Phosphatidate phosphatase (n-C14:1) (EC 3.1.3.4), encoded by VCA0035.
- 1,2-Diacyl-sn-glycerol (ditetradec-7-enoyl, n-C14:1) + ATP -> ADP + H+ + 1,2-ditetradec-7-enoyl-sn-glycerol 3-phosphate in the c vch. diacylglycerol kinase (n-C14:1) (EC 2.7.1.107), encoded by VCA0714.
- Glycerol 3-phosphate + Hexadecanoyl-phosphate (n-C16:0) -> 1-hexadecanoyl-sn-glycerol 3-phosphate + H+ + Phosphate in the c vch. acyl-phosphate:glycerol-3-phosphate acyltransferase (C16:0), encoded by VC0523.
- 1-hexadecanoyl-sn-glycerol 3-phosphate + Palmitoyl-ACP (n-C16:0ACP) -> acyl carrier protein + 1,2-dihexadecanoyl-sn-glycerol 3-phosphate in the c vch. 1-hexadecanoyl-sn-glycerol 3-phosphate O-acyltransferase (n-C16:0) (EC 2.3.1.51), encoded by VC2513.
- CTP + H+ + 1,2-dihexadecanoyl-sn-glycerol 3-phosphate -> CDP-1,2-dihexadecanoylglycerol + Diphosphate in the c vch. CDP-diacylglycerol synthetase (n-C16:0) (EC 2.7.7.41), encoded by VC1936 or VC2255.
- CDP-1,2-dihexadecanoylglycerol + Glycerol 3-phosphate -> CMP + H+ + Phosphatidylglycerophosphate (dihexadecanoyl, n-C16:0) in the c vch. Phosphatidylglycerol synthase (n-C16:0) (EC 2.7.8.5), encoded by VC1215.
- H2O + Phosphatidylglycerophosphate (dihexadecanoyl, n-C16:0) -> Phosphatidylglycerol (dihexadecanoyl, n-C16:0) + Phosphate in the c vch. phosphatidylglycerol phosphate phosphatase (n-C16:0) (EC 3.1.3.27), encoded by VC2265 or VCA0035.
- 2-Acyl-sn-glycero-3-phosphoethanolamine (n-C16:0) + Phosphatidylglycerol (dihexadecanoyl, n-C16:0) -> acyl phosphatidylglycerol (n-C16:0) + sn-Glycero-3-phosphoethanolamine in the c vch. Lysophospholipase L2 (acyltransferase, 2-acyl-glycerophosphoethanolamine, n-C16:0), encoded by VC0135.
- 2-Acyl-sn-glycero-3-phosphoglycerol (n-C16:0) + Phosphatidylglycerol (dihexadecanoyl, n-C16:0) -> acyl phosphatidylglycerol (n-C16:0) + Glycerophosphoglycerol in the c vch. Lysophospholipase L2 (acyltransferase, 2-acyl-glycerophosphoglycerol, n-C16:0), encoded by VC0135.
- CDP-1,2-dihexadecanoylglycerol + L-Serine -> CMP + H+ + phosphatidylserine (dihexadecanoyl, n-C16:0) in the c vch. Phosphatidylserine syntase (n-C16:0) (EC 2.7.8.8), encoded by VC0315.
- H+ + phosphatidylserine (dihexadecanoyl, n-C16:0) -> CO2 + phosphatidylethanolamine (dihexadecanoyl, n-C16:0) in the c vch. Phosphatidylserine decarboxylase (n-C16:0) (EC 4.1.1.65), encoded by VC0339.
- H2O + 1,2-dihexadecanoyl-sn-glycerol 3-phosphate -> 1,2-Diacyl-sn-glycerol (dihexadecanoyl, n-C16:0) + Phosphate in the c vch. Phosphatidate phosphatase (n-C16:0) (EC 3.1.3.4), encoded by VCA0035.
- 1,2-Diacyl-sn-glycerol (dihexadecanoyl, n-C16:0) + ATP -> ADP + H+ + 1,2-dihexadecanoyl-sn-glycerol 3-phosphate in the c vch. diacylglycerol kinase (n-C16:0) (EC 2.7.1.107), encoded by VCA0714.
- Glycerol 3-phosphate + Hexadecanoyl-phosphate (n-C16:1) -> 1-hexadec-9-enoyl-sn-glycerol 3-phosphate + H+ + Phosphate in the c vch. acyl-phosphate:glycerol-3-phosphate acyltransferase (C16:1), encoded by VC0523.
- 1-hexadec-9-enoyl-sn-glycerol 3-phosphate + cis-hexadec-9-enoyl-[acyl-carrier protein] (n-C16:1) -> acyl carrier protein + 1,2-dihexadec-9-enoyl-sn-glycerol 3-phosphate in the c vch. 1-hexadec-7-enoyl-sn-glycerol 3-phosphate O-acyltransferase (n-C16:1) (EC 2.3.1.51), encoded by VC2513.
- CTP + H+ + 1,2-dihexadec-9-enoyl-sn-glycerol 3-phosphate -> CDP-1,2-dihexadec-9-enoylglycerol + Diphosphate in the c vch. CDP-diacylglycerol synthetase (n-C16:1) (EC 2.7.7.41), encoded by VC1936 or VC2255.
- CDP-1,2-dihexadec-9-enoylglycerol + Glycerol 3-phosphate -> CMP + H+ + Phosphatidylglycerophosphate (dihexadec-9-enoyl, n-C16:1) in the c vch. Phosphatidylglycerol synthase (n-C16:1) (EC 2.7.8.5), encoded by VC1215.
- H2O + Phosphatidylglycerophosphate (dihexadec-9-enoyl, n-C16:1) -> Phosphatidylglycerol (dihexadec-9-enoyl, n-C16:1) + Phosphate in the c vch. phosphatidylglycerol phosphate phosphatase (n-C16:1) (EC 3.1.3.27), encoded by VCA0035 or VC2265.
- 2 S-Adenosyl-L-methionine + Phosphatidylglycerol (dihexadec-9-enoyl, n-C16:1) -> 2 S-Adenosyl-L-homocysteine + cyclopropane phosphatidylglycerol (dihexadec-9,10-cyclo-anoyl, n-C16:0 cyclo) + 2 H+ in the c vch. cyclopropane fatty acid synthase (Phosphatidylglycerol, n-C16:0) (EC 2.1.1.79), encoded by VC1122.
- 2-Acyl-sn-glycero-3-phosphoethanolamine (n-C16:1) + Phosphatidylglycerol (dihexadec-9-enoyl, n-C16:1) -> acyl phosphatidylglycerol (n-C16:1) + sn-Glycero-3-phosphoethanolamine in the c vch. Lysophospholipase L2 (acyltransferase, 2-acyl-glycerophosphoethanolamine, n-C16:1), encoded by VC0135.
- 2-Acyl-sn-glycero-3-phosphoglycerol (n-C16:1) + Phosphatidylglycerol (dihexadec-9-enoyl, n-C16:1) -> acyl phosphatidylglycerol (n-C16:1) + Glycerophosphoglycerol in the c vch. Lysophospholipase L2 (acyltransferase, 2-acyl-glycerophosphoglycerol, n-C16:1), encoded by VC0135.
- CDP-1,2-dihexadec-9-enoylglycerol + L-Serine -> CMP + H+ + phosphatidylserine (dihexadec-9-enoyl, n-C16:1) in the c vch. Phosphatidylserine syntase (n-C16:1) (EC 2.7.8.8), encoded by VC0315.
- H+ + phosphatidylserine (dihexadec-9-enoyl, n-C16:1) -> CO2 + phosphatidylethanolamine (dihexadec-9enoyl, n-C16:1) in the c vch. Phosphatidylserine decarboxylase (n-C16:1) (EC 4.1.1.65), encoded by VC0339.
- 2 S-Adenosyl-L-methionine + phosphatidylethanolamine (dihexadec-9enoyl, n-C16:1) -> 2 S-Adenosyl-L-homocysteine + cyclopropane phosphatidylethanolamine (dihexadec-9,10-cyclo-anoyl, n-C16:0 cyclo) + 2 H+ in the c vch. cyclopropane fatty acid synthase (Phosphatidylethanolamine, n-C16:0) (EC 2.1.1.79), encoded by VC1122.
- H2O + 1,2-dihexadec-9-enoyl-sn-glycerol 3-phosphate -> 1,2-Diacyl-sn-glycerol (dihexadec-9-enoyl, n-C16:1) + Phosphate in the c vch. Phosphatidate phosphatase (n-C16:1) (EC 3.1.3.4), encoded by VCA0035 or VCA0147.
- 1,2-Diacyl-sn-glycerol (dihexadec-9-enoyl, n-C16:1) + ATP -> ADP + H+ + 1,2-dihexadec-9-enoyl-sn-glycerol 3-phosphate in the c vch. diacylglycerol kinase (n-C16:1) (EC 2.7.1.107), encoded by VCA0714.
- Glycerol 3-phosphate + Octadecanoyl-phosphate (n-C18:0) -> 1-octadecanoyl-sn-glycerol 3-phosphate + H+ + Phosphate in the c vch. acyl-phosphate:glycerol-3-phosphate acyltransferase (C18:0), encoded by VC0523.
- 1-octadecanoyl-sn-glycerol 3-phosphate + Octadecanoyl-ACP (n-C18:0ACP) -> acyl carrier protein + 1,2-dioctadecanoyl-sn-glycerol 3-phosphate in the c vch. 1-octadecanoyl-sn-glycerol 3-phosphate O-acyltransferase (n-C18:0) (EC 2.3.1.51), encoded by VC2513.
- CTP + H+ + 1,2-dioctadecanoyl-sn-glycerol 3-phosphate -> CDP-1,2-dioctadecanoylglycerol + Diphosphate in the c vch. CDP-diacylglycerol synthetase (n-C18:0) (EC 2.7.7.41), encoded by VC1936 or VC2255.
- CDP-1,2-dioctadecanoylglycerol + Glycerol 3-phosphate -> CMP + H+ + Phosphatidylglycerophosphate (dioctadecanoyl, n-C18:0) in the c vch. Phosphatidylglycerol synthase (n-C18:0) (EC 2.7.8.5), encoded by VC1215.
- H2O + Phosphatidylglycerophosphate (dioctadecanoyl, n-C18:0) -> Phosphatidylglycerol (dioctadecanoyl, n-C18:0) + Phosphate in the c vch. phosphatidylglycerol phosphate phosphatase (n-C18:0) (EC 3.1.3.27), encoded by VC2265 or VCA0035.
- 2-Acyl-sn-glycero-3-phosphoethanolamine (n-C18:0) + Phosphatidylglycerol (dioctadecanoyl, n-C18:0) -> acyl phosphatidylglycerol (n-C18:0) + sn-Glycero-3-phosphoethanolamine in the c vch. Lysophospholipase L2 (acyltransferase, 2-acyl-glycerophosphoethanolamine, n-C18:0), encoded by VC0135.
- 2-Acyl-sn-glycero-3-phosphoglycerol (n-C18:0) + Phosphatidylglycerol (dioctadecanoyl, n-C18:0) -> acyl phosphatidylglycerol (n-C18:0) + Glycerophosphoglycerol in the c vch. Lysophospholipase L2 (acyltransferase, 2-acyl-glycerophosphoglycerol, n-C18:0), encoded by VC0135.
- CDP-1,2-dioctadecanoylglycerol + L-Serine -> CMP + H+ + phosphatidylserine (dioctadecanoyl, n-C18:0) in the c vch. Phosphatidylserine syntase (n-C18:0) (EC 2.7.8.8), encoded by VC0315.
- H+ + phosphatidylserine (dioctadecanoyl, n-C18:0) -> CO2 + phosphatidylethanolamine (dioctadecanoyl, n-C18:0) in the c vch. Phosphatidylserine decarboxylase (n-C18:0) (EC 4.1.1.65), encoded by VC0339.
- H2O + 1,2-dioctadecanoyl-sn-glycerol 3-phosphate -> 1,2-Diacyl-sn-glycerol (dioctadecanoyl, n-C18:0) + Phosphate in the c vch. Phosphatidate phosphatase (n-C18:0) (EC 3.1.3.4), encoded by VCA0035.
- 1,2-Diacyl-sn-glycerol (dioctadecanoyl, n-C18:0) + ATP -> ADP + H+ + 1,2-dioctadecanoyl-sn-glycerol 3-phosphate in the c vch. diacylglycerol kinase (n-C18:0) (EC 2.7.1.107), encoded by VCA0714.
- Glycerol 3-phosphate + Octadecanoyl-phosphate (n-C18:1) -> 1-octadec-11-enoyl-sn-glycerol 3-phosphate + H+ + Phosphate in the c vch. acyl-phosphate:glycerol-3-phosphate acyltransferase (C18:1), encoded by VC0523.
- 1-octadec-11-enoyl-sn-glycerol 3-phosphate + cis-octadec-11-enoyl-[acyl-carrier protein] (n-C18:1) -> acyl carrier protein + 1,2-dioctadec-11-enoyl-sn-glycerol 3-phosphate in the c vch. 1-octadec-7-enoyl-sn-glycerol 3-phosphate O-acyltransferase (n-C18:1) (EC 2.3.1.51), encoded by VC2513.
- CTP + H+ + 1,2-dioctadec-11-enoyl-sn-glycerol 3-phosphate -> CDP-1,2-dioctadec-11-enoylglycerol + Diphosphate in the c vch. CDP-diacylglycerol synthetase (n-C18:1) (EC 2.7.7.41), encoded by VC1936 or VC2255.
- CDP-1,2-dioctadec-11-enoylglycerol + Glycerol 3-phosphate -> CMP + H+ + Phosphatidylglycerophosphate (dioctadec-11-enoyl, n-C18:1) in the c vch. Phosphatidylglycerol synthase (n-C18:1) (EC 2.7.8.5), encoded by VC1215.
- H2O + Phosphatidylglycerophosphate (dioctadec-11-enoyl, n-C18:1) -> Phosphatidylglycerol (dioctadec-11-enoyl, n-C18:1) + Phosphate in the c vch. phosphatidylglycerol phosphate phosphatase (n-C18:1) (EC 3.1.3.27), encoded by VCA0035 or VC2265.
- 2 S-Adenosyl-L-methionine + Phosphatidylglycerol (dioctadec-11-enoyl, n-C18:1) -> 2 S-Adenosyl-L-homocysteine + cyclopropane phosphatidylglycerol (dioctadec-11,12-cyclo-anoyl, n-C18:0 cyclo) + 2 H+ in the c vch. cyclopropane fatty acid synthase (Phosphatidylglycerol, n-C18:0) (EC 2.1.1.79), encoded by VC1122.
- 2-Acyl-sn-glycero-3-phosphoethanolamine (n-C18:1) + Phosphatidylglycerol (dioctadec-11-enoyl, n-C18:1) -> acyl phosphatidylglycerol (n-C18:1) + sn-Glycero-3-phosphoethanolamine in the c vch. Lysophospholipase L2 (acyltransferase, 2-acyl-glycerophosphoethanolamine, n-C18:1), encoded by VC0135 or VC2316.
- 2-Acyl-sn-glycero-3-phosphoglycerol (n-C18:1) + Phosphatidylglycerol (dioctadec-11-enoyl, n-C18:1) -> acyl phosphatidylglycerol (n-C18:1) + Glycerophosphoglycerol in the c vch. Lysophospholipase L2 (acyltransferase, 2-acyl-glycerophosphoglycerol, n-C18:1), encoded by VC0135.
- CDP-1,2-dioctadec-11-enoylglycerol + L-Serine -> CMP + H+ + phosphatidylserine (dioctadec-11-enoyl, n-C18:1) in the c vch. Phosphatidylserine syntase (n-C18:1) (EC 2.7.8.8), encoded by VC0315.
- H+ + phosphatidylserine (dioctadec-11-enoyl, n-C18:1) -> CO2 + phosphatidylethanolamine (dioctadec-11-enoyl, n-C18:1) in the c vch. Phosphatidylserine decarboxylase (n-C18:1) (EC 4.1.1.65), encoded by VC0339.
- 2 S-Adenosyl-L-methionine + phosphatidylethanolamine (dioctadec-11-enoyl, n-C18:1) -> 2 S-Adenosyl-L-homocysteine + cyclopropane phosphatidylethanolamine (dioctadec-11,12-cyclo-anoyl, n-C18:0 cyclo) + 2 H+ in the c vch. cyclopropane fatty acid synthase (Phosphatidylethanolamine, n-C18:0) (EC 2.1.1.79), encoded by VC1122.
- H2O + 1,2-dioctadec-11-enoyl-sn-glycerol 3-phosphate -> 1,2-Diacyl-sn-glycerol (dioctadec-11-enoyl, n-C18:1) + Phosphate in the c vch. Phosphatidate phosphatase (n-C18:1) (EC 3.1.3.4), encoded by VCA0035.
- 1,2-Diacyl-sn-glycerol (dioctadec-11-enoyl, n-C18:1) + ATP -> ADP + H+ + 1,2-dioctadec-11-enoyl-sn-glycerol 3-phosphate in the c vch. diacylglycerol kinase (n-C18:1) (EC 2.7.1.107), encoded by VCA0714.
- Dodecanoyl-ACP (n-C12:0ACP) + Glycerol 3-phosphate -> 1-dodecanoyl-sn-glycerol 3-phosphate + acyl carrier protein in the c vch. glycerol-3-phosphate acyltransferase (C12:0) (EC 2.3.1.15), encoded by VC2020 and VC0093.
- Glycerol 3-phosphate + Myristoyl-ACP (n-C14:0ACP) -> 1-tetradecanoyl-sn-glycerol 3-phosphate + acyl carrier protein in the c vch. glycerol-3-phosphate acyltransferase (C14:0) (EC 2.3.1.15), encoded by VC2020 and VC0093.
- Glycerol 3-phosphate + cis-tetradec-7-enoyl-[acyl-carrier protein] (n-C14:1) -> 1-tetradec-7-enoyl-sn-glycerol 3-phosphate + acyl carrier protein in the c vch. glycerol-3-phosphate acyltransferase (C14:1) (EC 2.3.1.15), encoded by VC2020 and VC0093.
- Glycerol 3-phosphate + Palmitoyl-ACP (n-C16:0ACP) -> 1-hexadecanoyl-sn-glycerol 3-phosphate + acyl carrier protein in the c vch. glycerol-3-phosphate acyltransferase (C16:0) (EC 2.3.1.15), encoded by VC2020 and VC0093.
- Glycerol 3-phosphate + cis-hexadec-9-enoyl-[acyl-carrier protein] (n-C16:1) -> 1-hexadec-9-enoyl-sn-glycerol 3-phosphate + acyl carrier protein in the c vch. glycerol-3-phosphate acyltransferase (C16:1) (EC 2.3.1.15), encoded by VC2020 and VC0093.
- Glycerol 3-phosphate + Octadecanoyl-ACP (n-C18:0ACP) -> 1-octadecanoyl-sn-glycerol 3-phosphate + acyl carrier protein in the c vch. glycerol-3-phosphate acyltransferase (C18:0) (EC 2.3.1.15), encoded by VC2020 and VC0093.
- Glycerol 3-phosphate + cis-octadec-11-enoyl-[acyl-carrier protein] (n-C18:1) -> 1-octadec-11-enoyl-sn-glycerol 3-phosphate + acyl carrier protein in the c vch. glycerol-3-phosphate acyltransferase (C18:1) (EC 2.3.1.15), encoded by VC2020 and VC0093.
- CDP-1,2-ditetradecanoylglycerol + L-Serine -> CMP + H+ + phosphatidylserine (ditetradecanoyl, n-C14:0) in the c vch. Phosphatidylserine syntase (n-C14:0) (EC 2.7.8.8), encoded by VC0315.
- H+ + phosphatidylserine (ditetradecanoyl, n-C14:0) -> CO2 + phosphatidylethanolamine (ditetradecanoyl, n-C14:0) in the c vch. Phosphatidylserine decarboxylase (n-C14:0) (EC 4.1.1.65), encoded by VC0339.
- H2O + 1,2-ditetradecanoyl-sn-glycerol 3-phosphate -> 1,2-Diacyl-sn-glycerol (ditetradecanoyl, n-C14:0) + Phosphate in the c vch. Phosphatidate phosphatase (n-C14:0) (EC 3.1.3.4), encoded by VCA0035.
- 1,2-Diacyl-sn-glycerol (ditetradecanoyl, n-C14:0) + ATP -> ADP + H+ + 1,2-ditetradecanoyl-sn-glycerol 3-phosphate in the c vch. diacylglycerol kinase (n-C14:0) (EC 2.7.1.107), encoded by VCA0714.
- 2-Acyl-sn-glycero-3-phosphoglycerol (n-C12:0) + Phosphatidylglycerol (didodecanoyl, n-C12:0) -> acyl phosphatidylglycerol (n-C12:0) + Glycerophosphoglycerol in the c vch. Lysophospholipase L2 (acyltransferase, 2-acyl-glycerophosphoglycerol, n-C12:0), encoded by VC0135 or VC0676.
- CDP-1,2-didodecanoylglycerol + L-Serine -> CMP + H+ + phosphatidylserine (didodecanoyl, n-C12:0) in the c vch. Phosphatidylserine syntase (n-C12:0) (EC 2.7.8.8), encoded by VC0315.

Subsystem: Glycerophospholipid Metabolism